One subsystem of YL27 (AGStecher/OMM12-Resource), a genome-scale metabolic model of an organism or community that the file does not name: 13 reactions and 6 genes.

- CTP + 2-C-methyl-D-erythritol4-phosphate <-> PPi + 4--cytidine5-diphospho-2-C-methyl-D-erythritol in the cytosol. CTP: 2-C-Methyl-D-erythritol 4-phosphate cytidylyltransferase (EC 2.7.7.60), no gene assigned.
- ATP + 4--cytidine5-diphospho-2-C-methyl-D-erythritol -> H+ + ADP + 2-phospho-4--cytidine5-diphospho-2-C-methyl-D-erythritol in the cytosol. ATP:4-(Cytidine 5'-diphospho)-2-C-methyl-D-erythritol 2-phosphotransferase (EC 2.7.1.148), encoded by QQR08754_1.
- 2-phospho-4--cytidine5-diphospho-2-C-methyl-D-erythritol -> CMP + 2-C-methyl-D-erythritol2-4-cyclodiphosphate in the cytosol. 2-Phospho-4-(cytidine 5'-diphospho)-2-C-methyl-D-erythritol CMP-lyase (cyclizing) (EC 4.6.1.12), encoded by QQR08178_1.
- 2-C-methyl-D-erythritol2-4-cyclodiphosphate + Protein dithiol -> H2O + 1-Hydroxy-2-methyl-2-butenyl 4-diphosphate + Protein disulfide in the cytosol. (E)-4-hydroxy-3-methylbut-2-en-1-yl-diphosphate:protein-disulfide (EC 1.17.7.1, 1.17.4.3), encoded by QQR08911_1.
- H+ + NADPH + 1-Hydroxy-2-methyl-2-butenyl 4-diphosphate -> H2O + NADP + Isopentenyldiphosphate in the cytosol. isopentenyl-diphosphate:NAD(P)+ oxidoreductase (EC 1.17.7.4, 1.17.1.2), encoded by QQR09693_1.
- Isopentenyldiphosphate <-> DMAPP in the cytosol. Isopentenyl-diphosphate delta3-delta2-isomerase (EC 5.3.3.2), no gene assigned.
- H2O + NAD + DMAPP -> H+ + NADH + 1-Hydroxy-2-methyl-2-butenyl 4-diphosphate in the cytosol. 1-hydroxy-2-methyl-2-(E)-butenyl 4-diphosphate reductase (dmpp) (EC 1.17.7.4, 1.17.1.2), encoded by QQR09693_1.
- H+ + NADPH + 1-Hydroxy-2-methyl-2-butenyl 4-diphosphate -> H2O + NADP + DMAPP in the cytosol. dimethyallyl diphosphate:NADP+ oxidoreductase (EC 1.17.7.4, 1.17.1.2), encoded by QQR09693_1.
- H+ + NADH + 1-Hydroxy-2-methyl-2-butenyl 4-diphosphate -> H2O + NAD + Isopentenyldiphosphate in the cytosol. isopentenyl-diphosphate:NAD+ oxidoreductase (EC 1.17.7.4, 1.17.1.2), encoded by QQR09693_1.
- 2 H+ + 2-C-methyl-D-erythritol2-4-cyclodiphosphate + 2 Reducedferredoxin -> H2O + 1-Hydroxy-2-methyl-2-butenyl 4-diphosphate + 2 Oxidizedferredoxin in the cytosol. (E)-4-hydroxy-3-methylbut-2-enyl-diphosphate synthase (EC 1.17.7.3), encoded by QQR08911_1.
- Pyruvate + H+ + Glyceraldehyde3-phosphate -> CO2 + 1-deoxy-D-xylulose5-phosphate in the cytosol. 1-Deoxy-D-xylulose-5-phosphate pyruvate-lyase (carboxylating) (EC 2.2.1.7, 4.1.3.37), encoded by QQR10310_1.
- NADP + 2-C-methyl-D-erythritol4-phosphate <-> H+ + NADPH + 1-deoxy-D-xylulose5-phosphate in the cytosol. 1-Deoxy-D-xylulose-5-phosphate isomeroreductase (EC 1.1.1.267), encoded by QQR07855_1.
- Isopentenyl phosphate <-> DMAP in the cytosol. Isopentenyl phosphate isomerase (EC 5.3.3.2), no gene assigned.

Subsystem: methylerythritol phosphate pathway II